One subsystem of 1965630.0 (lanl/friendlyNets), a genome-scale metabolic model of Collinsella sp. An307: 15 reactions and 2 genes.
The model file names no subsystems; reactions are grouped by the subsystem or pathway that their identifiers have in BiGG, VMH, KEGG or MetaCyc, so a group may be only a fragment of its pathway.

1. L-Glutamate:tRNA(Glu) ligase (AMP-forming), EC 6.1.1.17, 6.1.1.24
   tRNA-Glu + ATP + L-Glutamate -> L-Glutamyl-tRNA-Glu + PPi + AMP + H+  (cytosol)
   Genes: WP_087431490.1 or WP_087431490.1

2. protoheme ferro-lyase (protoporphyrin-forming), EC 4.99.1.1
   Protoporphyrin + Fe2+ <-> Heme + 2 H+  (cytosol)
   Genes: WP_158098431.1

3. 5-aminolevulinate hydro-lyase (adding 5-aminolevulinate and cyclizing; porphobilinogen-forming), EC 4.2.1.24
   2 5-Aminolevulinate -> 2 H2O + H+ + Porphobilinogen  (cytosol)

4. porphobilinogen:(4-[2-carboxyethyl]-3-[carboxymethyl]pyrrol-2-yl)methyltransferase (hydrolysing), EC 2.5.1.61, 4.3.1.8
   4 Porphobilinogen + H2O -> Hydroxymethylbilane + 4 NH3  (cytosol)

5. Hydroxymethylbilane hydro-lyase(cyclizing), EC 4.2.1.75
   Hydroxymethylbilane -> UroporphyrinogenIII + H2O  (cytosol)

6. S-Adenosyl-L-methionine:uroporphyrin-III C-methyltransferase, EC 2.1.1.107
   2 S-Adenosyl-L-methionine + UroporphyrinogenIII -> 2 S-Adenosyl-homocysteine + H+ + Precorrin 2  (cytosol)

7. S-Adenosyl-L-methionine:uroporphyrin-III C-methyltransferase, EC 1.3.1.76
   Precorrin 2 + NAD -> Sirohydrochlorin + NADH + 2 H+  (cytosol)

8. S-Adenosyl-L-methionine:uroporphyrin-III C-methyltransferase, EC 4.99.1.4
   Sirohydrochlorin + Fe2+ -> 2 H+ + Siroheme  (cytosol)

9. ATP:cobinamide Cobeta-adenosyltransferase, EC 2.5.1.17
   ATP + H+ + Cobinamide -> Triphosphate + Adenosyl cobinamide  (cytosol)

10. Adenosyl cobinamide kinase, EC 2.7.1.156
   Adenosyl cobinamide + ATP -> Adenosyl cobinamide phosphate + ADP + H+  (cytosol)

11. Adenosyl cobinamide phosphate guanyltransferase, EC 2.7.7.62
   GTP + Adenosyl cobinamide phosphate -> Adenosylcobinamide-GDP + PPi + H+  (cytosol)

12. Adenosylcobalamin 5'-phosphate synthase, EC 2.7.8.26
   alpha-Ribazole + Adenosylcobinamide-GDP -> H+ + GMP + Calomide  (cytosol)

13. Nicotinate-nucleotide:dimethylbenzimidazole phospho-D-ribosyltransferase, EC 2.4.2.21
   Nicotinate ribonucleotide + Dimethylbenzimidazole -> H+ + Niacin + alpha-Ribazole 5'-phosphate  (cytosol)

14. alpha-ribazole 5-phosphate phosphatase, EC 3.1.3.73
   alpha-Ribazole 5'-phosphate + H2O -> alpha-Ribazole + Phosphate  (cytosol)

15. 7(1)-hydroxychlorophyll-a:NADP+ oxidoreductase, EC 1.1.1.294
   7(1)-Hydroxychlorophyll a + NADP -> Chlorophyll b + NADPH + H+  (cytosol)

Subsystem: Porphyrin and chlorophyll metabolism